A KEGG organism pathway
Organism: Lactococcus lactis subsp. cremoris NZ9000 (Prokaryotes > Bacteria > Bacilli > Lactococcus)
Genes are placed on KEGG's reference pathway by orthology. The organism may not use every step.

## Reaction sequence 1
(1) Chorismate <=> Isochorismate (R01717, EC 5.4.4.2). Catalysed by menaquinone-specific isochorismate synthase: LLNZ_09405.
(2) Isochorismate => 2-Succinyl-5-enolpyruvyl-6-hydroxy-3-cyclohexene-1-carboxylate. Isochorismate + 2-Oxoglutarate <=> 2-Succinyl-5-enolpyruvyl-6-hydroxy-3-cyclohexene-1-carboxylate + CO2 (R08165, EC 2.2.1.9). Catalysed by 2-succinyl-5-enolpyruvyl-6-hydroxy-3-cyclohexene-1-carboxylate synthase: LLNZ_09410.
(3) 2-Succinyl-5-enolpyruvyl-6-hydroxy-3-cyclohexene-1-carboxylate => (1R,6R)-6-Hydroxy-2-succinylcyclohexa-2,4-diene-1-carboxylate. 2-Succinyl-5-enolpyruvyl-6-hydroxy-3-cyclohexene-1-carboxylate <=> (1R,6R)-6-Hydroxy-2-succinylcyclohexa-2,4-diene-1-carboxylate + Pyruvate (R08166, EC 4.2.99.20). Catalysed by 2-succinyl-6-hydroxy-2,4-cyclohexadiene-1-carboxylate synthase: LLNZ_09415.
(4) (1R,6R)-6-Hydroxy-2-succinylcyclohexa-2,4-diene-1-carboxylate => 2-Succinylbenzoate. 2-Succinylbenzoate + H2O <=> (1R,6R)-6-Hydroxy-2-succinylcyclohexa-2,4-diene-1-carboxylate (R04031, EC 4.2.1.113). Catalysed by o-succinylbenzoate synthase: LLNZ_09430.
(5) 2-Succinylbenzoate => 2-Succinylbenzoyl-CoA. ATP + 2-Succinylbenzoate + CoA <=> AMP + Diphosphate + 2-Succinylbenzoyl-CoA (R04030, EC 6.2.1.26). Catalysed by o-succinylbenzoate---CoA ligase: LLNZ_09425.
(6) 2-Succinylbenzoyl-CoA <=> 1,4-Dihydroxy-2-naphthoyl-CoA. 2-Succinylbenzoyl-CoA <=> 1,4-Dihydroxy-2-naphthoyl-CoA + H2O (R07263, EC 4.1.3.36). Catalysed by naphthoate synthase: LLNZ_09420.
(7) 1,4-Dihydroxy-2-naphthoyl-CoA => 1,4-Dihydroxy-2-naphthoate. 1,4-Dihydroxy-2-naphthoyl-CoA + H2O <=> 1,4-Dihydroxy-2-naphthoate + CoA (R07262, EC 3.1.2.28). Catalysed by 1,4-dihydroxy-2-naphthoyl-CoA hydrolase: LLNZ_09435.
(8) 1,4-Dihydroxy-2-naphthoate + all-trans-Polyprenyl diphosphate => Demethylmenaquinol. all-trans-Polyprenyl diphosphate + 1,4-Dihydroxy-2-naphthoate <=> Demethylmenaquinol + Diphosphate + CO2 (R10757, EC 2.5.1.74). Catalysed by 1,4-dihydroxy-2-naphthoate polyprenyltransferase: LLNZ_01025.
(9) Demethylmenaquinol => Menaquinol. Demethylmenaquinol + S-Adenosyl-L-methionine <=> Menaquinol + S-Adenosyl-L-homocysteine (R09736, EC 2.1.1.163). Catalysed by demethylmenaquinone methyltransferase / 2-methoxy-6-polyprenyl-1,4-benzoquinol methylase: LLNZ_03920.

## Further reactions
- 2-Methoxy-6-all-trans-polyprenyl-1,4-benzoquinol => 5-Methoxy-2-methyl-3-(all-trans-polyprenyl)benzene-1,4-diol. S-Adenosyl-L-methionine + 2-Methoxy-6-all-trans-polyprenyl-1,4-benzoquinol <=> S-Adenosyl-L-homocysteine + 5-Methoxy-2-methyl-3-(all-trans-polyprenyl)benzene-1,4-diol (R09737, EC 2.1.1.201). Catalysed by demethylmenaquinone methyltransferase / 2-methoxy-6-polyprenyl-1,4-benzoquinol methylase: LLNZ_03920.
- Phylloquinone => Phylloquinol. Phylloquinone + NADH + H+ <=> Phylloquinol + NAD+ (R03816, EC 1.6.5.2). Catalysed by NAD(P)H dehydrogenase (quinone): LLNZ_12680.
- Menaquinone => Menaquinol. Menaquinone + H+ + NADH <=> Menaquinol + NAD+ (R02964, EC 1.6.5.2). Catalysed by NAD(P)H dehydrogenase (quinone): LLNZ_12680.
- 2-Polyprenyl-6-methoxy-1,4-benzoquinone + S-Adenosyl-L-methionine <=> 2-Polyprenyl-3-methyl-6-methoxy-1,4-benzoquinone + S-Adenosyl-L-homocysteine (R08774). Catalysed by demethylmenaquinone methyltransferase / 2-methoxy-6-polyprenyl-1,4-benzoquinol methylase: LLNZ_03920.

The pathway described above: Ubiquinone and other terpenoid-quinone biosynthesis - Lactococcus lactis subsp. cremoris NZ9000
KEGG pathway lln00130
Class: Metabolism > Metabolism of cofactors and vitamins

Ubiquinone (UQ), also called coenzyme Q, and plastoquinone (PQ) are electron carriers in oxidative phosphorylation and photosynthesis, respectively. The quinoid nucleus of ubiquinone is derived from the shikimate pathway; 4-hydroxybenzoate is directly formed from chorismate in bacteria, while it can be formed from either chorismate or tyrosine in yeast. The following biosynthesis of terpenoid moiety involves reactions of prenylation, decarboxylation, and three hydroxylations alternating with three methylations. The order of these reactions are somewhat different between bacteria and yeast. Phylloquinone (vitamin K1), menaquinone (vitamin K2), and tocopherol (vitamin E) are fat-soluble vitamins. Phylloquinone is a compound present in all photosynthetic plants serving as a cofactor for photosystem I-mediated electron transport. Menaquinone is an obligatory component of the electron-transfer pathway in bacteria.

## Modules complete in this genome
- Menaquinone biosynthesis, chorismate (+ polyprenyl-PP) => menaquinol (M00116)
